A KEGG organism pathway
Organism: Cellvibrio sp. PSBB023 (Prokaryotes > Bacteria > other Gammaproteobacteria > Cellvibrio)
Projected from a reference pathway through KEGG orthologs, so not all of it need apply to this organism.

Reactions:
1D-myo-Inositol 3-phosphate => myo-Inositol. 1D-myo-Inositol 3-phosphate + H2O <=> myo-Inositol + Orthophosphate (R01187, EC 3.1.3.25). Catalysed by myo-inositol-1(or 4)-monophosphatase: B0D95_03300.
Inositol 1-phosphate => myo-Inositol. Inositol 1-phosphate + H2O <=> myo-Inositol + Orthophosphate (R01185, EC 3.1.3.25). Catalysed by myo-inositol-1(or 4)-monophosphatase: B0D95_03300.
Glycerone phosphate => D-Glyceraldehyde 3-phosphate. D-Glyceraldehyde 3-phosphate <=> Glycerone phosphate (R01015, EC 5.3.1.1). Catalysed by triosephosphate isomerase (TIM): B0D95_08810, B0D95_13085.
myo-Inositol 4-phosphate => myo-Inositol. myo-Inositol 4-phosphate + H2O <=> myo-Inositol + Orthophosphate (R01186, EC 3.1.3.25). Catalysed by myo-inositol-1(or 4)-monophosphatase: B0D95_03300.
Phytic acid => D-myo-Inositol 1,2,4,5,6-pentakisphosphate. Phytic acid + H2O <=> D-myo-Inositol 1,2,4,5,6-pentakisphosphate + Orthophosphate (R03371, EC 3.1.3.8). Catalysed by 3-phytase: B0D95_11200.

This pathway is Inositol phosphate metabolism - Cellvibrio sp. PSBB023.
KEGG pathway ceb00562
Class: Metabolism > Carbohydrate metabolism
